TBE6-bin-02 (celawson87/reverseEcology): Glycerophospholipid metabolism
Organism: an organism or community that the file does not name
10 reactions and 8 genes.
The model file names no subsystems; reactions are grouped by the subsystem or pathway that their identifiers have in BiGG, VMH, KEGG or MetaCyc, so a group may be only a fragment of its pathway.

reaction | equation | compartment | EC | gene rule | PMID
rxn02026_c: Serine-phosphoethanolamine ethanolaminephosphohydrolase | H2O + Serine phosphoethanolamine <-> L-Serine + H+ + Phosphoethanolamine | cytosol | 3.1.4.13 | TBE6-bin-02_CDS_4627 | -
rxn01479_c: CTP:ethanolamine-phosphate cytidylyltransferase | CTP + Phosphoethanolamine <-> PPi + CDPethanolamine | cytosol | 2.7.7.14 | TBE6-bin-02_CDS_5544 | -
rxn00758_c: sn-Glycero-3-phosphocholine glycerophosphohydrolase | H2O + Glycerophosphocholine -> H+ + Glycerol-3-phosphate + Choline | cytosol | 3.1.4.2, 3.1.4.46 | TBE6-bin-02_CDS_4658 | -
rxn00612_c: sn-Glycerol-3-phosphate:NADP+ 2-oxidoreductase | NADP + Glycerol-3-phosphate <-> NADPH + H+ + Glycerone-phosphate | cytosol | 1.1.1.94 | TBE6-bin-02_CDS_5654 or TBE6-bin-02_CDS_5654 | -
rxn00611_c: sn-Glycerol-3-phosphate:NAD+ 2-oxidoreductase | NAD + Glycerol-3-phosphate <-> NADH + H+ + Glycerone-phosphate | cytosol | 1.1.1.8, 1.1.1.94 | TBE6-bin-02_CDS_5654 or TBE6-bin-02_CDS_5654 | -
rxn05919_c: Acyl-CoA:glycerone-phosphate O-acyltransferase | Glycerone-phosphate + Acyl-CoA <-> CoA + Acylglycerone phosphate | cytosol | 2.3.1.42 | TBE6-bin-02_CDS_3593 | -
rxn00616_c: sn-Glycerol-3-phosphate:(acceptor) 2-oxidoreductase | FAD + H+ + Glycerol-3-phosphate <-> Glycerone-phosphate + FADH2 | cytosol | 1.1.5.3, 1.1.99.5 | TBE6-bin-02_CDS_5774 | -
rxn00751_c: ATP:choline phosphotransferase | ATP + Choline <-> ADP + H+ + Phosphocholine | cytosol | 2.7.1.32 | TBE6-bin-02_CDS_5983 | -
rxn01073_c: sn-Glycero-3-phosphoethanolamine glycerophosphohydrolase | H2O + Glycerophosphoethanolamine -> H+ + Glycerol-3-phosphate + Aminoethanol | cytosol | 3.1.4.2, 3.1.4.46 | TBE6-bin-02_CDS_4658 | -
rxn00539_c: ethanolamine ammonia lyase acetaldehyde forming | Aminoethanol -> NH3 + Acetaldehyde | cytosol | 4.3.1.7 | TBE6-bin-02_CDS_4131 | -